Pathway: Valine, leucine and isoleucine degradation - Mesorhizobium sp. Pch-S
KEGG pathway mesp00280
Organism: Mesorhizobium sp. Pch-S (Prokaryotes > Bacteria > Alphaproteobacteria > Mesorhizobium)
The steps and any description are KEGG's general ones. This genome's genes are matched to them by orthology.
Class: Metabolism > Amino acid metabolism

Propanoyl-CoA metabolism, propanoyl-CoA => succinyl-CoA (module M00741, complete in this genome):
1. Propanoyl-CoA => (S)-Methylmalonyl-CoA. ATP + Propanoyl-CoA + HCO3- <=> ADP + Orthophosphate + (S)-Methylmalonyl-CoA (R01859, EC 6.4.1.3). Catalysed by propionyl-CoA carboxylase alpha subunit: C1M53_25925; propionyl-CoA carboxylase beta subunit: C1M53_28270.
2. (S)-Methylmalonyl-CoA <=> (R)-Methylmalonyl-CoA. (R)-Methylmalonyl-CoA <=> (S)-Methylmalonyl-CoA (R02765, EC 5.1.99.1). Catalysed by methylmalonyl-CoA/ethylmalonyl-CoA epimerase: mce (C1M53_23995).
3. (R)-Methylmalonyl-CoA <=> Succinyl-CoA (R00833, EC 5.4.99.2). Catalysed by methylmalonyl-CoA mutase: C1M53_00940, C1M53_00945.

Leucine degradation, leucine => acetoacetate + acetyl-CoA (module M00036, partly present):
1. L-Leucine <=> 4-Methyl-2-oxopentanoate. L-Leucine + 2-Oxoglutarate <=> 4-Methyl-2-oxopentanoate + L-Glutamate (R01090, EC 2.6.1.42). Catalysed by branched-chain amino acid aminotransferase: C1M53_00915, C1M53_20185, C1M53_23590.
2. 4-Methyl-2-oxopentanoate + Enzyme N6-(lipoyl)lysine => [Dihydrolipoyllysine-residue (2-methylpropanoyl)transferase] S-(3-methylbutanoyl)dihydrolipoyllysine. 4-Methyl-2-oxopentanoate + Thiamin diphosphate <=> 3-Methyl-1-hydroxybutyl-ThPP + CO2 (R07601, EC 1.2.4.4). Catalysed by 2-oxoisovalerate dehydrogenase E1 component subunit alpha: C1M53_11670; 2-oxoisovalerate dehydrogenase E1 component subunit beta: C1M53_11675. Then: 3-Methyl-1-hydroxybutyl-ThPP + Enzyme N6-(lipoyl)lysine <=> [Dihydrolipoyllysine-residue (2-methylpropanoyl)transferase] S-(3-methylbutanoyl)dihydrolipoyllysine + Thiamin diphosphate (R07602, EC 1.2.4.4). Catalysed by 2-oxoisovalerate dehydrogenase E1 component subunit alpha: C1M53_11670; 2-oxoisovalerate dehydrogenase E1 component subunit beta: C1M53_11675.
3. [Dihydrolipoyllysine-residue (2-methylpropanoyl)transferase] S-(3-methylbutanoyl)dihydrolipoyllysine => 3-Methylbutanoyl-CoA + Enzyme N6-(dihydrolipoyl)lysine. 3-Methylbutanoyl-CoA + Enzyme N6-(dihydrolipoyl)lysine <=> CoA + [Dihydrolipoyllysine-residue (2-methylpropanoyl)transferase] S-(3-methylbutanoyl)dihydrolipoyllysine (R04097, EC 2.3.1.168). Catalysed by 2-oxoisovalerate dehydrogenase E2 component (dihydrolipoyl transacylase): C1M53_11680.
4. Enzyme N6-(dihydrolipoyl)lysine => Enzyme N6-(lipoyl)lysine. Enzyme N6-(dihydrolipoyl)lysine + NAD+ <=> Enzyme N6-(lipoyl)lysine + NADH + H+ (R07618, EC 1.8.1.4). Catalysed by dihydrolipoyl dehydrogenase: lpdA (C1M53_11685), C1M53_11955, lpdA (C1M53_27215).
5. From the product of step 3: 3-Methylbutanoyl-CoA => 3-Methylcrotonyl-CoA. 3-Methylbutanoyl-CoA + FAD <=> 3-Methylcrotonyl-CoA + FADH2 (R04095, EC 1.3.8.4, 1.3.8.7). Catalysed by acyl-CoA dehydrogenase: C1M53_02990, C1M53_14735, C1M53_17695; isovaleryl-CoA dehydrogenase: C1M53_00620.
6. 3-Methylcrotonyl-CoA => 3-Methylglutaconyl-CoA. ATP + 3-Methylcrotonyl-CoA + HCO3- <=> ADP + Orthophosphate + 3-Methylglutaconyl-CoA (R04138, EC 6.4.1.4). Catalysed by 3-methylcrotonyl-CoA carboxylase beta subunit: C1M53_00625.
7. 3-Methylglutaconyl-CoA <=> (S)-3-Hydroxy-3-methylglutaryl-CoA. Reaction R02085. No gene is listed for this step.
8. (S)-3-Hydroxy-3-methylglutaryl-CoA => Acetoacetate. (S)-3-Hydroxy-3-methylglutaryl-CoA <=> Acetyl-CoA + Acetoacetate (R01360, EC 4.1.3.4). Catalysed by hydroxymethylglutaryl-CoA lyase: C1M53_19120.

Further reactions:
3-Methyl-2-oxobutanoic acid + Thiamin diphosphate => 2-Methyl-1-hydroxypropyl-ThPP. 3-Methyl-2-oxobutanoic acid + Thiamin diphosphate <=> 2-Methyl-1-hydroxypropyl-ThPP + CO2 (R07599, EC 1.2.4.4). Catalysed by 2-oxoisovalerate dehydrogenase E1 component subunit alpha: C1M53_11670; 2-oxoisovalerate dehydrogenase E1 component subunit beta: C1M53_11675.
2-Methyl-1-hydroxypropyl-ThPP + Enzyme N6-(lipoyl)lysine <=> [Dihydrolipoyllysine-residue (2-methylpropanoyl)transferase] S-(2-methylpropanoyl)dihydrolipoyllysine + Thiamin diphosphate (R07600, EC 1.2.4.4). Catalysed by 2-oxoisovalerate dehydrogenase E1 component subunit alpha: C1M53_11670; 2-oxoisovalerate dehydrogenase E1 component subunit beta: C1M53_11675.
(S)-3-Methyl-2-oxopentanoic acid + Thiamin diphosphate => 2-Methyl-1-hydroxybutyl-ThPP. (S)-3-Methyl-2-oxopentanoic acid + Thiamin diphosphate <=> 2-Methyl-1-hydroxybutyl-ThPP + CO2 (R07603, EC 1.2.4.4). Catalysed by 2-oxoisovalerate dehydrogenase E1 component subunit alpha: C1M53_11670; 2-oxoisovalerate dehydrogenase E1 component subunit beta: C1M53_11675.
Enzyme N6-(lipoyl)lysine + 2-Methyl-1-hydroxybutyl-ThPP => [Dihydrolipoyllysine-residue (2-methylpropanoyl)transferase] S-(2-methylbutanoyl)dihydrolipoyllysine + Thiamin diphosphate. 2-Methyl-1-hydroxybutyl-ThPP + Enzyme N6-(lipoyl)lysine <=> [Dihydrolipoyllysine-residue (2-methylpropanoyl)transferase] S-(2-methylbutanoyl)dihydrolipoyllysine + Thiamin diphosphate (R07604, EC 1.2.4.4). Catalysed by 2-oxoisovalerate dehydrogenase E1 component subunit alpha: C1M53_11670; 2-oxoisovalerate dehydrogenase E1 component subunit beta: C1M53_11675.
[Dihydrolipoyllysine-residue (2-methylpropanoyl)transferase] S-(2-methylbutanoyl)dihydrolipoyllysine => (S)-2-Methylbutanoyl-CoA + Enzyme N6-(dihydrolipoyl)lysine. (S)-2-Methylbutanoyl-CoA + Enzyme N6-(dihydrolipoyl)lysine <=> CoA + [Dihydrolipoyllysine-residue (2-methylpropanoyl)transferase] S-(2-methylbutanoyl)dihydrolipoyllysine (R03174, EC 2.3.1.168). Catalysed by 2-oxoisovalerate dehydrogenase E2 component (dihydrolipoyl transacylase): C1M53_11680.
(S)-2-Methylbutanoyl-CoA => 2-Methylbut-2-enoyl-CoA. (S)-2-Methylbutanoyl-CoA + Acceptor <=> 2-Methylbut-2-enoyl-CoA + Reduced acceptor (R03172, EC 1.3.8.7). Catalysed by acyl-CoA dehydrogenase: C1M53_02990, C1M53_14735, C1M53_17695.
2-Methylbut-2-enoyl-CoA => (2S,3S)-3-Hydroxy-2-methylbutanoyl-CoA. (2S,3S)-3-Hydroxy-2-methylbutanoyl-CoA <=> 2-Methylbut-2-enoyl-CoA + H2O (R04204, EC 4.2.1.17). Catalysed by enoyl-CoA hydratase: C1M53_01875; 3-hydroxyacyl-CoA dehydrogenase / enoyl-CoA hydratase / 3-hydroxybutyryl-CoA epimerase: C1M53_06050.
(2S,3S)-3-Hydroxy-2-methylbutanoyl-CoA <=> 2-Methylacetoacetyl-CoA. (2S,3S)-3-Hydroxy-2-methylbutanoyl-CoA + NAD+ <=> 2-Methylacetoacetyl-CoA + NADH + H+ (R04203, EC 1.1.1.35). Catalysed by 3-hydroxyacyl-CoA dehydrogenase / enoyl-CoA hydratase / 3-hydroxybutyryl-CoA epimerase: C1M53_06050.
Acetyl-CoA <=> Acetoacetyl-CoA. 2 Acetyl-CoA <=> CoA + Acetoacetyl-CoA (R00238, EC 2.3.1.9). Catalysed by acetyl-CoA C-acetyltransferase: C1M53_00970, C1M53_06055, C1M53_13760, C1M53_21125.
[Dihydrolipoyllysine-residue (2-methylpropanoyl)transferase] S-(2-methylpropanoyl)dihydrolipoyllysine => 2-Methylpropanoyl-CoA + Enzyme N6-(dihydrolipoyl)lysine. 2-Methylpropanoyl-CoA + Enzyme N6-(dihydrolipoyl)lysine <=> CoA + [Dihydrolipoyllysine-residue (2-methylpropanoyl)transferase] S-(2-methylpropanoyl)dihydrolipoyllysine (R02662, EC 2.3.1.168). Catalysed by 2-oxoisovalerate dehydrogenase E2 component (dihydrolipoyl transacylase): C1M53_11680.
2-Methylpropanoyl-CoA => 2-Methylprop-2-enoyl-CoA. 2-Methylpropanoyl-CoA + Acceptor <=> 2-Methylprop-2-enoyl-CoA + Reduced acceptor (R02661, EC 1.3.8.7). Catalysed by acyl-CoA dehydrogenase: C1M53_02990, C1M53_14735, C1M53_17695.
2-Methylprop-2-enoyl-CoA => (S)-3-Hydroxyisobutyryl-CoA. 2-Methylprop-2-enoyl-CoA + H2O <=> (S)-3-Hydroxyisobutyryl-CoA (R04224, EC 4.2.1.17). Catalysed by enoyl-CoA hydratase: C1M53_01875; 3-hydroxyacyl-CoA dehydrogenase / enoyl-CoA hydratase / 3-hydroxybutyryl-CoA epimerase: C1M53_06050.
(S)-3-Hydroxyisobutyrate <=> (S)-Methylmalonate semialdehyde. (S)-3-Hydroxyisobutyrate + NAD+ <=> (S)-Methylmalonate semialdehyde + NADH + H+ (R05066, EC 1.1.1.31). Catalysed by 3-hydroxyisobutyrate dehydrogenase: C1M53_12625, mmsB (C1M53_24510).
(S)-Methylmalonate semialdehyde => Methylmalonate. (S)-Methylmalonate semialdehyde + NAD+ + H2O <=> Methylmalonate + NADH + H+ (R03869, EC 1.2.1.3). Catalysed by aldehyde dehydrogenase (NAD+): C1M53_03060, C1M53_05335, C1M53_21185.
Methylmalonate => (R)-Methylmalonyl-CoA. Methylmalonate + CoA + ATP <=> (R)-Methylmalonyl-CoA + AMP + Diphosphate (R03383, EC 6.2.1.-). Catalysed by malonyl-CoA/methylmalonyl-CoA synthetase: C1M53_13750.
3-Methylcrotonyl-CoA <=> 3-Hydroxyisovaleryl-CoA. 3-Hydroxyisovaleryl-CoA <=> 3-Methylcrotonyl-CoA + H2O (R04137, EC 4.2.1.17). Catalysed by enoyl-CoA hydratase: C1M53_01875; 3-hydroxyacyl-CoA dehydrogenase / enoyl-CoA hydratase / 3-hydroxybutyryl-CoA epimerase: C1M53_06050.
Acetoacetate => Acetoacetyl-CoA. ATP + Acetoacetate + CoA <=> AMP + Diphosphate + Acetoacetyl-CoA (R01357, EC 6.2.1.16). Catalysed by acetoacetyl-CoA synthetase: C1M53_05185, C1M53_08750.
L-Valine <=> 3-Methyl-2-oxobutanoic acid. L-Valine + 2-Oxoglutarate <=> 3-Methyl-2-oxobutanoic acid + L-Glutamate (R01214, EC 2.6.1.42). Catalysed by branched-chain amino acid aminotransferase: C1M53_00915, C1M53_20185, C1M53_23590.
2-Methyl-3-oxopropanoate => Propanoyl-CoA. 2-Methyl-3-oxopropanoate + CoA + NAD+ <=> Propanoyl-CoA + CO2 + NADH + H+ (R00922, EC 1.2.1.27). Catalysed by malonate-semialdehyde dehydrogenase (acetylating) / methylmalonate-semialdehyde dehydrogenase: mmsA (C1M53_13190).
L-Isoleucine <=> (S)-3-Methyl-2-oxopentanoic acid. L-Isoleucine + 2-Oxoglutarate <=> (S)-3-Methyl-2-oxopentanoic acid + L-Glutamate (R02199, EC 2.6.1.42). Catalysed by branched-chain amino acid aminotransferase: C1M53_00915, C1M53_20185, C1M53_23590.
L-3-Aminoisobutanoate <=> (S)-Methylmalonate semialdehyde. L-Alanine + (S)-Methylmalonate semialdehyde <=> Pyruvate + L-3-Aminoisobutanoate (R04187, EC 2.6.1.18). Catalysed by beta-alanine--pyruvate transaminase: C1M53_22050.
L-3-Aminoisobutanoate <=> (S)-Methylmalonate semialdehyde. L-3-Aminoisobutanoate + 2-Oxoglutarate <=> (S)-Methylmalonate semialdehyde + L-Glutamate (R04188, EC 2.6.1.22). Catalysed by 4-aminobutyrate aminotransferase / (S)-3-amino-2-methylpropionate transaminase / 5-aminovalerate transaminase: C1M53_05535.

Modules complete in this genome:
Propanoyl-CoA metabolism, propanoyl-CoA => succinyl-CoA (M00741)
